One subsystem of 160490.10 (emmamglass/Bacterial_Pathogens_GENRE_Database), a genome-scale metabolic model of Streptococcus pyogenes M1 GAS: 5 reactions and 3 genes.
The model file names no subsystems; reactions are grouped by the subsystem or pathway that their identifiers have in BiGG, VMH, KEGG or MetaCyc, so a group may be only a fragment of its pathway.
Gene identifiers with a prefix, such as mauu:NCTC10437_03750, appear to be sequence matches in KEGG and can belong to other species.

reaction | equation | compartment | EC | gene rule | PMID
D-Chiro-Inositol:Nad+ Oxidoreductase | (+)-chiro-inositol + NAD ⇌ (2R,3R,4S,5S,6R)-2,3,4,5,6-pentahydroxycyclohexanone + NADH + H+ | cytosol | 1.1.1.18, 1.1.1.369 | mauu:NCTC10437_03750 | -
scyllo-inositol:NADP+ oxidoreductase | scyllo-Inositol + NADP ⇌ NADPH + H+ + 2-Inosose | cytosol | 1.1.1.-, 1.1.1.371 | spya:A20_0413 | -
1D-myo-Inositol 1-phosphate phosphohydrolase | Inositol 1-phosphate + H2O → Phosphate + L-Inositol | cytosol | 3.1.3.25 | spy:SPy_1247 | -
CDPdiacylglycerol:myo-inositol 3-phosphatidyltransferase | L-Inositol + CDP-diacylglycerol ⇌ 1-Phosphatidyl-myo-inositol + CMP + H+ | cytosol | 2.7.8.11 | - | -
1D-myo-Inositol 4-phosphate phosphohydrolase | Inositol 4-phosphate + H2O → Phosphate + L-Inositol | cytosol | 3.1.3.25 | spy:SPy_1247 | -

Genes: mauu:NCTC10437_03750, spya:A20_0413, spy:SPy_1247

Subsystem: Inositol phosphate metabolism